One subsystem of AGORA2 Escherichia coli KTE6, a genome-scale metabolic model of Escherichia coli KTE6, version 2.01: 29 reactions and 32 genes.

reaction | equation | compartment | EC | gene rule | PMID
3-hydroxycinnamate hydroxylase | 3-hydroxycinnamic acid + H+ + NADH + O2 => 2,3-dihydroxicinnamic acid + H2O + NAD+ | cytosol | 1.14.13.- | WCG_RS12105 | -
2,3-dihydroxycinnamate 1,2-dioxygenase | 2,3-dihydroxicinnamic acid + O2 => H+ + 2-hydroxy-6-ketononatrienedioate | cytosol | 1.13.11.16 | WCG_RS12100 | -
2-hydroxy-6-ketononotrienedioate hydrolase | H2O + 2-hydroxy-6-ketononatrienedioate => Fumarate + H+ + 2-Oxopent-4-enoate | cytosol | 3.7.1.14 | WCG_RS12095 | -
2-oxopent-4-enoate hydratase | H2O + 2-Oxopent-4-enoate => 4-Hydroxy-2-oxopentanoate | cytosol | 4.2.1.80 | WP_000160712.1 or WCG_RS12090 | -
4-hydroxy-2-oxopentanoate aldolase | 4-Hydroxy-2-oxopentanoate => Acetaldehyde + Pyruvate | cytosol | 4.1.3.39 | (WP_001013504.1 or WCG_RS12080) or (WCG_RS12080 or WP_001013504.1) | -
3-(3-hydroxy-phenyl)propionate hydroxylase | 3-(3-hydroxy-phenyl)propionate + H+ + NADH + O2 => 3-(2,3-Dihydroxyphenyl)propanoate + H2O + NAD+ | cytosol | 1.14.13.- | WCG_RS12105 | -
2,3-dihydroxypheylpropionate 1,2-dioxygenase | 3-(2,3-Dihydroxyphenyl)propanoate + O2 => H+ + 2-Hydroxy-6-oxonona-2,4-diene-1,9-dioate | cytosol | 1.13.11.16 | WCG_RS12100 | -
2-hydroxy-6-ketonona-2,4-dienedioic acid hydrolase | H2O + 2-Hydroxy-6-oxonona-2,4-diene-1,9-dioate => H+ + 2-Oxopent-4-enoate + Succinate | cytosol | 3.7.1.- | WCG_RS12095 | -
3-deoxy-D-arabino-heptulosonate 7-phosphate synthetase | D-Erythrose 4-phosphate + H2O + Phosphoenolpyruvate => 2-Dehydro-3-deoxy-D-arabino-heptonate 7-phosphate + phosphate | cytosol | 4.1.2.15 | unknown gene and (WCG_RS05115 or WCG_RS23720 or WCG_RS10270) and unknown gene | -
3-dehydroquinate synthase | 2-Dehydro-3-deoxy-D-arabino-heptonate 7-phosphate => 3-Dehydroquinate + phosphate | cytosol | 4.2.3.4 | WP_000439857.1 or WCG_RS19460 | -
3-dehydroquinate dehydratase, irreversible | 3-Dehydroquinate => 3-Dehydroshikimate + H2O | cytosol | 4.2.1.10 | WCG_RS05170 | -
shikimate dehydrogenase | 3-Dehydroshikimate + H+ + NADPH <=> NADP+ + Shikimate | cytosol | 1.1.1.25 | WCG_RS19975 or WCG_RS05175 or WP_000451255.1 or WP_000383467.1 | -
shikimate:NAD+ 3-oxidoreductase | NAD+ + Shikimate <=> 3-Dehydroshikimate + H+ + NADH | cytosol | - | WP_000383467.1 | -
shikimate kinase | ATP + Shikimate => ADP + H+ + Shikimate 5-phosphate | cytosol | 2.7.1.71 | 1169327.3.1062_1.peg | -
3-phosphoshikimate 1-carboxyvinyltransferase | Phosphoenolpyruvate + Shikimate 5-phosphate <=> 5-O-(1-Carboxyvinyl)-3-phosphoshikimate + phosphate | cytosol | 2.5.1.19 | 1169327.3.3200_6.peg | -
chorismate synthase | 5-O-(1-Carboxyvinyl)-3-phosphoshikimate => chorismate + phosphate | cytosol | 4.2.3.5 | 1169327.3.4871_9.peg | -
chorismate mutase | chorismate => Prephenate | cytosol | 5.4.99.5 | 1169327.3.149_10_13.peg or 1169327.3.150_10_23.peg or 1169327.3.2703_10.peg | -
L-arogenate aminotransferase | L-Arogenate + 2-Oxoglutarate <=> L-glutamate + Prephenate | cytosol | - | WCG_RS20950 or WP_001297164.1 | -
Phenylalanine Transaminase | 2-Oxoglutarate + L-phenylalanine <=> L-glutamate + keto-phenylpyruvate | cytosol | 2.6.1.1, 2.6.1.42, 2.6.1.5, 2.6.1.57, 2.6.1.58, 2.6.1.9 | 1169327.3.1845_16.peg or 1169327.3.2166_21.peg or 1169327.3.3220_21.peg or 1169327.3.4563_20.peg | -
Phenylpyruvate:Oxygen Oxidoreductase (Hydroxylating, Decarboxylating) | O2 + keto-phenylpyruvate => 2-Hydroxyphenylacetate + CO2 | cytosol | 1.13.11.27 | WCG_RS14825 or WCG_RS14825 | -
L-arogenate:2-oxoglutarate aminotransferase | L-Arogenate + Oxaloacetate <=> L-aspartate + Prephenate | cytosol | 2.6.1.57 | 1169327.3.1845_16.peg or 1169327.3.2166_21.peg or 1169327.3.3220_21.peg or 1169327.3.4563_20.peg | -
prephenate dehydratase | H+ + Prephenate => CO2 + H2O + keto-phenylpyruvate | cytosol | 4.2.1.51 | 1169327.3.149_10_13.peg | -
L-quinate:NADP+ 3-oxidoreductase | NADP+ + Quinate <=> 3-Dehydroquinate + H+ + NADPH | cytosol | - | WP_000383467.1 | -
Quinate:NAD+ 5-oxidoreductase | NAD+ + Quinate <=> 3-Dehydroquinate + H+ + NADH | cytosol | - | WP_000383467.1 | -
Melilotate 3-monooxygenase | H+ + Melilotate + NADH + O2 => 3-(2,3-Dihydroxyphenyl)propanoate + H2O + NAD+ | cytosol | 1.14.13.4 | WCG_RS12105 | -
Phenylacetate Coenzyme A Ligase | ATP + CoA + phenylacetate => AMP + phenylacetyl-CoA(4-) + Diphosphate | cytosol | 6.2.1.30 | - | -
predicted multicomponent oxygenase/reductase subunit for phenylacetic acid degradation | H2O + O2 + phenylacetyl-CoA(4-) => cis-dihydrodiol derivative of phenylacetyl-CoA | cytosol | 1.14.13.149 | - | -
Beta-ketoadipyl-CoA thiolase | CoA + cis-dihydrodiol derivative of phenylacetyl-CoA + H2O => Acetyl-CoA + 3-hydroxyadipyl-CoA | cytosol | 2.3.1.16 | - | -
L-Phenylalanine Carboxy-Lyase | H+ + L-phenylalanine => CO2 + 2-phenylethanamine | cytosol | 4.1.1.28, 4.1.1.53 | WCG_RS16265 or WP_001005578.1 | -

Genes: WCG_RS12105, 1169327.3.149_10_13.peg, 1169327.3.150_10_23.peg, 1169327.3.2703_10.peg, 1169327.3.4871_9.peg, WCG_RS05115, WCG_RS23720, WCG_RS10270, WCG_RS12100, WP_000439857.1, WCG_RS19460, WCG_RS05170, WCG_RS12095, WP_001013504.1, WCG_RS12080, WCG_RS20950, WP_001297164.1, 1169327.3.1845_16.peg, 1169327.3.2166_21.peg, 1169327.3.3220_21.peg, 1169327.3.4563_20.peg, WP_000160712.1, WCG_RS12090, WCG_RS16265, WP_001005578.1, WCG_RS14825, 1169327.3.3200_6.peg, WP_000383467.1, WCG_RS19975, WCG_RS05175, WP_000451255.1, 1169327.3.1062_1.peg

Subsystem: Phenylalanine metabolism